Riboflavin metabolism in Alistipes indistinctus (metagenomic species pangenome msp_0318)
Subsystem of Gut microbiome atlas model msp_0318, a genome-scale metabolic model of Alistipes indistinctus (metagenomic species pangenome msp_0318). It holds 8 reactions.
The model file names no subsystems; reactions are grouped by the subsystem or pathway that their identifiers have in BiGG, VMH, KEGG or MetaCyc, so a group may be only a fragment of its pathway.

- 3 H2O + GTP -> PPi + Formate + H+ + 2,5-Diamino-6-(5'-phosphoribosylamino)-4-pyrimidineone in the cytosol. GTP 7,8-8,9-dihydrolase (pyrophosphate-forming) (EC 3.5.4.25), no gene assigned.
- NADPH + H+ + 5-Amino-6--5-phosphoribosylaminouracil -> NADP + 5-Amino-6--5-phosphoribitylaminouracil in the cytosol. 5-amino-6-(5-phosphoribitylamino)uracil:NADP+ 1'-oxidoreductase (EC 1.1.1.193), no gene assigned.
- H2O + 5-Amino-6--5-phosphoribitylaminouracil -> Phosphate + H+ + 4--1-D-Ribitylamino-5-aminouracil in the cytosol. pyrimidine phosphatase (EC 3.1.3.-), no gene assigned.
- 4--1-D-Ribitylamino-5-aminouracil + 3-4-dihydroxy-2-butanone4-phosphate <-> 2 H2O + Phosphate + H+ + 6-7-Dimethyl-8--1-D-ribityllumazine in the cytosol. 6,7-Dimethyl-8-(1-D-ribityl)lumazine:6,7-dimethyl-8-(1-D-ribityl) (EC 2.5.1.9), no gene assigned.
- 2 6-7-Dimethyl-8--1-D-ribityllumazine -> Riboflavin + 4--1-D-Ribitylamino-5-aminouracil in the cytosol. 6,7-Dimethyl-8-(1-D-ribityl)lumazine:6,7-dimethyl-8-(1-D-ribityl) (EC 2.5.1.9), no gene assigned.
- ATP + Riboflavin -> ADP + FMN in the cytosol. ATP:riboflavin 5'-phosphotransferase (EC 2.7.1.26), no gene assigned.
- ATP + FMN -> PPi + FAD in the cytosol. ATP:FMN adenylyltransferase (EC 2.7.7.2), no gene assigned.
- D-Ribulose5-phosphate -> Formate + H+ + 3-4-dihydroxy-2-butanone4-phosphate in the cytosol. 3,4-Dihydroxy-2-butanone 4-phosphate synthase (EC 4.1.99.12), no gene assigned.